One subsystem of Model Exported from COBRA Toolbox (SysBioChalmers/workshops), a genome-scale metabolic model of Saccharomyces cerevisiae S288C: 1074 reactions and 211 genes (part 1 of 6).
The model file names no subsystems; reactions are grouped by the subsystem or pathway that their identifiers have in BiGG, VMH, KEGG or MetaCyc, so a group may be only a fragment of its pathway.

1. 1,3-beta-glucan synthase
   UDP-D-glucose [cytoplasm] -> (1->3)-beta-D-glucan [cell envelope] + H+ [cytoplasm] + UDP [cytoplasm]
   Genes: GSC2 [YGR032W] or FKS1 [YLR342W]

2. (1->3)-beta-D-glucan transport
   (1->3)-beta-D-glucan [cell envelope] <-> (1->3)-beta-D-glucan [cytoplasm]

3. 1,6-beta-glucan synthase
   UDP-D-glucose [cytoplasm] -> (1->6)-beta-D-glucan [cell envelope] + H+ [cytoplasm] + UDP [cytoplasm]
   Genes: SKN1 [YGR143W] or KRE6 [YPR159W]

4. ATP synthase
   ADP [mitochondrion] + 3 H+ [cytoplasm] + phosphate [mitochondrion] -> ATP [mitochondrion] + 2 H+ [mitochondrion] + H2O [mitochondrion]
   Genes: (ATP8 [Q0080] and ATP6 [Q0085] and OLI1 [Q0130] and ATP1 [YBL099W] and ATP3 [YBR039W] and ATP16 [YDL004W] and ATP5 [YDR298C] and TIM11 [YDR322C-A] and ATP17 [YDR377W] and ATP2 [YJR121W] and ATP7 [YKL016C] and ATP14 [YLR295C] and ATP18 [YML081C-A] and ATP4 [YPL078C] and ATP15 [YPL271W]) or (ATP8 [Q0080] and ATP6 [Q0085] and OLI1 [Q0130] and ATP1 [YBL099W] and ATP3 [YBR039W] and ATP16 [YDL004W] and ATP5 [YDR298C] and ATP17 [YDR377W] and ATP2 [YJR121W] and ATP7 [YKL016C] and ATP14 [YLR295C] and ATP18 [YML081C-A] and ATP4 [YPL078C] and ATP15 [YPL271W] and ATP20 [YPR020W])

5. ATPase, cytosolic
   ATP [cytoplasm] + H2O [cytoplasm] -> ADP [cytoplasm] + H+ [extracellular] + phosphate [cytoplasm]
   Genes: (PMP1 [YCR024C-A] and PMP2 [YEL017C-A] and PMA1 [YGL008C]) or (PMP1 [YCR024C-A] and PMP2 [YEL017C-A] and PMA2 [YPL036W]) or YND1 [YER005W]

6. chitin deacetylase
   chitin [cytoplasm] + H2O [cytoplasm] -> acetate [cytoplasm] + chitosan [cell envelope] + H+ [cytoplasm]
   Genes: CDA1 [YLR307W] or CDA2 [YLR308W]

7. acetate transport
   acetate [cytoplasm] <-> acetate [extracellular]
   Genes: ADY2 [YCR010C]

8. acetate transport
   acetate [cytoplasm] <-> acetate [nucleus]

9. dolichyl-phosphate D-mannosyltransferase
   dolichyl phosphate [cytoplasm] + GDP-alpha-D-mannose [cytoplasm] -> dolichyl D-mannosyl phosphate [endoplasmic reticulum] + GDP [cytoplasm]
   Genes: DPM1 [YPR183W]

10. NADH dehydrogenase, cytosolic/mitochondrial
   H+ [cytoplasm] + NADH [cytoplasm] + ubiquinone-6 [mitochondrion] -> NAD [cytoplasm] + ubiquinol-6 [mitochondrion]
   Genes: NDE2 [YDL085W] or NDE1 [YMR145C]

11. taurcholate via ABC system
   ATP [cytoplasm] + H2O [cytoplasm] + taurocholic acid [cytoplasm] -> ADP [cytoplasm] + H+ [cytoplasm] + phosphate [cytoplasm] + taurocholic acid [vacuole]
   Genes: YBT1 [YLL048C]

12. V-ATPase, Golgi
   ATP [cytoplasm] + H+ [cytoplasm] + H2O [cytoplasm] -> ADP [cytoplasm] + 2 H+ [golgi] + phosphate [cytoplasm]
   Genes: VMA2 [YBR127C] and VMA1 [YDL185W] and VMA3 [YEL027W] and VMA8 [YEL051W] and VMA7 [YGR020C] and VMA16 [YHR026W] and VMA10 [YHR039C-A] and VMA5 [YKL080W] and VMA6 [YLR447C] and STV1 [YMR054W] and VMA4 [YOR332W] and VMA11 [YPL234C] and VMA13 [YPR036W]

13. V-ATPase, vacuole
   ATP [cytoplasm] + H+ [cytoplasm] + H2O [cytoplasm] -> ADP [cytoplasm] + 2 H+ [vacuole] + phosphate [cytoplasm]
   Genes: VMA2 [YBR127C] and VMA1 [YDL185W] and VMA3 [YEL027W] and VMA8 [YEL051W] and VMA7 [YGR020C] and VMA16 [YHR026W] and VMA10 [YHR039C-A] and VMA5 [YKL080W] and VMA6 [YLR447C] and VPH1 [YOR270C] and VMA4 [YOR332W] and VMA11 [YPL234C] and VMA13 [YPR036W]

14. (R)-mevalonate transport
   (R)-mevalonate [extracellular] <-> (R)-mevalonate [cytoplasm]

15. (R,R)-butanediol transport
   (R,R)-2,3-butanediol [cytoplasm] <-> (R,R)-2,3-butanediol [extracellular]

16. 2-methylbutyl transport
   2-methylbutyl acetate [cytoplasm] -> 2-methylbutyl acetate [extracellular]

17. 3-hexaprenyl-4,5-dihydroxybenzoate transport
   3-hexaprenyl-4,5-dihydroxybenzoic acid [cytoplasm] <-> 3-hexaprenyl-4,5-dihydroxybenzoic acid [mitochondrion]

18. 4-aminobutyrate transport
   gamma-aminobutyrate [extracellular] + H+ [extracellular] -> gamma-aminobutyrate [cytoplasm] + H+ [cytoplasm]
   Genes: UGA4 [YDL210W] or PUT4 [YOR348C]

19. 4-aminobutyrate transport
   gamma-aminobutyrate [cytoplasm] <-> gamma-aminobutyrate [mitochondrion]

20. 5-aminolevulinate transport
   5-aminolevulinate [extracellular] + H+ [extracellular] -> 5-aminolevulinate [cytoplasm] + H+ [cytoplasm]
   Genes: UGA4 [YDL210W]

21. 5-aminolevulinate transport
   5-aminolevulinate [cytoplasm] <-> 5-aminolevulinate [mitochondrion]

22. 5-formyltetrahydrofolic acid transport
   5-formyltetrahydrofolic acid [extracellular] <-> 5-formyltetrahydrofolic acid [cytoplasm]

23. 8-Amino-7-oxononanoate transport
   8-amino-7-oxononanoate [extracellular] + H+ [extracellular] <-> 8-amino-7-oxononanoate [cytoplasm] + H+ [cytoplasm]
   Genes: BIO5 [YNR056C]

24. acetic ester transport
   ethyl acetate [cytoplasm] -> ethyl acetate [extracellular]

25. adenine transport
   adenine [extracellular] + H+ [extracellular] -> adenine [cytoplasm] + H+ [cytoplasm]
   Genes: FCY2 [YER056C] or FCY21 [YER060W] or FCY22 [YER060W-A] or TPN1 [YGL186C]

26. adenine transport
   adenine [cytoplasm] <-> adenine [mitochondrion]

27. adenosine transport
   adenosine [extracellular] + H+ [extracellular] -> adenosine [cytoplasm] + H+ [cytoplasm]
   Genes: FUN26 [YAL022C]

28. ADP/ATP transporter
   ADP [cytoplasm] + ATP [mitochondrion] <-> ADP [mitochondrion] + ATP [cytoplasm]
   Genes: PET9 [YBL030C] or AAC3 [YBR085W] or AAC1 [YMR056C]

29. ADP/ATP transporter
   ADP [peroxisome] + ATP [cytoplasm] + H+ [peroxisome] -> ADP [cytoplasm] + ATP [peroxisome] + H+ [cytoplasm]
   Genes: ANT1 [YPR128C]

30. allantoate uniport
   allantoate [extracellular] -> allantoate [cytoplasm]
   Genes: DAL5 [YJR152W]

31. allantoin uniport
   allantoin [extracellular] -> allantoin [cytoplasm]
   Genes: DAL4 [YIR028W]

32. ammonia transport
   ammonium [extracellular] <-> ammonium [cytoplasm]
   Genes: ATO3 [YDR384C] or MEP1 [YGR121C] or MEP2 [YNL142W] or MEP3 [YPR138C]

33. AMP/ATP transporter
   AMP [peroxisome] + ATP [cytoplasm] + H+ [peroxisome] -> AMP [cytoplasm] + ATP [peroxisome] + H+ [cytoplasm]
   Genes: ANT1 [YPR128C]

34. biotin uptake
   biotin [extracellular] + H+ [extracellular] -> biotin [cytoplasm] + H+ [cytoplasm]
   Genes: VHT1 [YGR065C]

35. ceramide-2' (sphinganine:n-C24:0OH) transport
   ceramide-2' (C24) [endoplasmic reticulum] <-> ceramide-2' (C24) [golgi]

36. IPC synthase (PI (1-16:0, 2-16:1) ceramide-2' (C24))
   ceramide-2' (C24) [golgi] + 1-phosphatidyl-1D-myo-inositol (1-16:0, 2-16:1) [golgi membrane] -> inositol-P-ceramide B' (C24) [golgi] + diglyceride (1-16:0, 2-16:1) [golgi membrane]
   Genes: KEI1 [YDR367W] and AUR1 [YKL004W]

37. IPC transport
   inositol-P-ceramide B' (C24) [golgi] <-> inositol-P-ceramide B' (C24) [endoplasmic reticulum]

38. diglyceride (1-16:0, 2-16:1) transport, ER membrane-Golgi membrane
   diglyceride (1-16:0, 2-16:1) [endoplasmic reticulum membrane] <-> diglyceride (1-16:0, 2-16:1) [golgi membrane]

39. IPC synthase (PI (1-16:1, 2-16:1) ceramide-2' (C24))
   ceramide-2' (C24) [golgi] + 1-phosphatidyl-1D-myo-inositol (1-16:1, 2-16:1) [golgi membrane] -> inositol-P-ceramide B' (C24) [golgi] + diglyceride (1-16:1, 2-16:1) [golgi membrane]
   Genes: KEI1 [YDR367W] and AUR1 [YKL004W]

40. diglyceride (1-16:1, 2-16:1) transport, ER membrane-Golgi membrane
   diglyceride (1-16:1, 2-16:1) [endoplasmic reticulum membrane] <-> diglyceride (1-16:1, 2-16:1) [golgi membrane]

41. IPC synthase (PI (1-18:0, 2-16:1) ceramide-2' (C24))
   ceramide-2' (C24) [golgi] + 1-phosphatidyl-1D-myo-inositol (1-18:0, 2-16:1) [golgi membrane] -> inositol-P-ceramide B' (C24) [golgi] + diglyceride (1-18:0, 2-16:1) [golgi membrane]
   Genes: KEI1 [YDR367W] and AUR1 [YKL004W]

42. diglyceride (1-18:0, 2-16:1) transport, ER membrane-Golgi membrane
   diglyceride (1-18:0, 2-16:1) [endoplasmic reticulum membrane] <-> diglyceride (1-18:0, 2-16:1) [golgi membrane]

43. IPC synthase (PI (1-18:1, 2-16:1) ceramide-2' (C24))
   ceramide-2' (C24) [golgi] + 1-phosphatidyl-1D-myo-inositol (1-18:1, 2-16:1) [golgi membrane] -> inositol-P-ceramide B' (C24) [golgi] + diglyceride (1-18:1, 2-16:1) [golgi membrane]
   Genes: KEI1 [YDR367W] and AUR1 [YKL004W]

44. diglyceride (1-18:1, 2-16:1) transport, ER membrane-Golgi membrane
   diglyceride (1-18:1, 2-16:1) [endoplasmic reticulum membrane] <-> diglyceride (1-18:1, 2-16:1) [golgi membrane]

45. IPC synthase (PI (1-16:0, 2-18:1) ceramide-2' (C24))
   ceramide-2' (C24) [golgi] + 1-phosphatidyl-1D-myo-inositol (1-16:0, 2-18:1) [golgi membrane] -> inositol-P-ceramide B' (C24) [golgi] + diglyceride (1-16:0, 2-18:1) [golgi membrane]
   Genes: KEI1 [YDR367W] and AUR1 [YKL004W]

46. diglyceride (1-16:0, 2-18:1) transport, ER membrane-Golgi membrane
   diglyceride (1-16:0, 2-18:1) [endoplasmic reticulum membrane] <-> diglyceride (1-16:0, 2-18:1) [golgi membrane]

47. IPC synthase (PI (1-16:1, 2-18:1) ceramide-2' (C24))
   ceramide-2' (C24) [golgi] + 1-phosphatidyl-1D-myo-inositol (1-16:1, 2-18:1) [golgi membrane] -> inositol-P-ceramide B' (C24) [golgi] + diglyceride (1-16:1, 2-18:1) [golgi membrane]
   Genes: KEI1 [YDR367W] and AUR1 [YKL004W]

48. diglyceride (1-16:1, 2-18:1) transport, ER membrane-Golgi membrane
   diglyceride (1-16:1, 2-18:1) [endoplasmic reticulum membrane] <-> diglyceride (1-16:1, 2-18:1) [golgi membrane]

49. IPC synthase (PI (1-18:0, 2-18:1) ceramide-2' (C24))
   ceramide-2' (C24) [golgi] + 1-phosphatidyl-1D-myo-inositol (1-18:0, 2-18:1) [golgi membrane] -> inositol-P-ceramide B' (C24) [golgi] + diglyceride (1-18:0, 2-18:1) [golgi membrane]
   Genes: KEI1 [YDR367W] and AUR1 [YKL004W]

50. diglyceride (1-18:0, 2-18:1) transport, ER membrane-Golgi membrane
   diglyceride (1-18:0, 2-18:1) [endoplasmic reticulum membrane] <-> diglyceride (1-18:0, 2-18:1) [golgi membrane]

51. IPC synthase (PI (1-18:1, 2-18:1) ceramide-2' (C24))
   ceramide-2' (C24) [golgi] + 1-phosphatidyl-1D-myo-inositol (1-18:1, 2-18:1) [golgi membrane] -> inositol-P-ceramide B' (C24) [golgi] + diglyceride (1-18:1, 2-18:1) [golgi membrane]
   Genes: KEI1 [YDR367W] and AUR1 [YKL004W]

52. diglyceride (1-18:1, 2-18:1) transport, ER membrane-Golgi membrane
   diglyceride (1-18:1, 2-18:1) [endoplasmic reticulum membrane] <-> diglyceride (1-18:1, 2-18:1) [golgi membrane]

53. ceramide-2' (sphinganine:n-C26:0OH) transport
   ceramide-2' (C26) [endoplasmic reticulum] <-> ceramide-2' (C26) [golgi]

54. IPC synthase (PI (1-16:0, 2-16:1) ceramide-2' (C26))
   ceramide-2' (C26) [golgi] + 1-phosphatidyl-1D-myo-inositol (1-16:0, 2-16:1) [golgi membrane] -> inositol-P-ceramide B' (C26) [golgi] + diglyceride (1-16:0, 2-16:1) [golgi membrane]
   Genes: KEI1 [YDR367W] and AUR1 [YKL004W]

55. IPC transport
   inositol-P-ceramide B' (C26) [golgi] <-> inositol-P-ceramide B' (C26) [endoplasmic reticulum]

56. IPC synthase (PI (1-16:1, 2-16:1) ceramide-2' (C26))
   ceramide-2' (C26) [golgi] + 1-phosphatidyl-1D-myo-inositol (1-16:1, 2-16:1) [golgi membrane] -> inositol-P-ceramide B' (C26) [golgi] + diglyceride (1-16:1, 2-16:1) [golgi membrane]
   Genes: KEI1 [YDR367W] and AUR1 [YKL004W]

57. IPC synthase (PI (1-18:0, 2-16:1) ceramide-2' (C26))
   ceramide-2' (C26) [golgi] + 1-phosphatidyl-1D-myo-inositol (1-18:0, 2-16:1) [golgi membrane] -> inositol-P-ceramide B' (C26) [golgi] + diglyceride (1-18:0, 2-16:1) [golgi membrane]
   Genes: KEI1 [YDR367W] and AUR1 [YKL004W]

58. IPC synthase (PI (1-18:1, 2-16:1) ceramide-2' (C26))
   ceramide-2' (C26) [golgi] + 1-phosphatidyl-1D-myo-inositol (1-18:1, 2-16:1) [golgi membrane] -> inositol-P-ceramide B' (C26) [golgi] + diglyceride (1-18:1, 2-16:1) [golgi membrane]
   Genes: KEI1 [YDR367W] and AUR1 [YKL004W]

59. IPC synthase (PI (1-16:0, 2-18:1) ceramide-2' (C26))
   ceramide-2' (C26) [golgi] + 1-phosphatidyl-1D-myo-inositol (1-16:0, 2-18:1) [golgi membrane] -> inositol-P-ceramide B' (C26) [golgi] + diglyceride (1-16:0, 2-18:1) [golgi membrane]
   Genes: KEI1 [YDR367W] and AUR1 [YKL004W]

60. IPC synthase (PI (1-16:1, 2-18:1) ceramide-2' (C26))
   ceramide-2' (C26) [golgi] + 1-phosphatidyl-1D-myo-inositol (1-16:1, 2-18:1) [golgi membrane] -> inositol-P-ceramide B' (C26) [golgi] + diglyceride (1-16:1, 2-18:1) [golgi membrane]
   Genes: KEI1 [YDR367W] and AUR1 [YKL004W]

61. IPC synthase (PI (1-18:0, 2-18:1) ceramide-2' (C26))
   ceramide-2' (C26) [golgi] + 1-phosphatidyl-1D-myo-inositol (1-18:0, 2-18:1) [golgi membrane] -> inositol-P-ceramide B' (C26) [golgi] + diglyceride (1-18:0, 2-18:1) [golgi membrane]
   Genes: KEI1 [YDR367W] and AUR1 [YKL004W]

62. IPC synthase (PI (1-18:1, 2-18:1) ceramide-2' (C26))
   ceramide-2' (C26) [golgi] + 1-phosphatidyl-1D-myo-inositol (1-18:1, 2-18:1) [golgi membrane] -> inositol-P-ceramide B' (C26) [golgi] + diglyceride (1-18:1, 2-18:1) [golgi membrane]
   Genes: KEI1 [YDR367W] and AUR1 [YKL004W]

63. ceramide-3 (Phytosphingosine:n-C24:0OH) transport
   ceramide-3 (C24) [endoplasmic reticulum] <-> ceramide-3 (C24) [golgi]

64. IPC synthase (PI (1-16:0, 2-16:1) ceramide-3 (C24))
   ceramide-3 (C24) [golgi] + 1-phosphatidyl-1D-myo-inositol (1-16:0, 2-16:1) [golgi membrane] -> inositol-P-ceramide C (C24) [golgi] + diglyceride (1-16:0, 2-16:1) [golgi membrane]
   Genes: KEI1 [YDR367W] and AUR1 [YKL004W]

65. IPC transport
   inositol-P-ceramide C (C24) [golgi] <-> inositol-P-ceramide C (C24) [endoplasmic reticulum]

66. IPC synthase (PI (1-16:1, 2-16:1) ceramide-3 (C24))
   ceramide-3 (C24) [golgi] + 1-phosphatidyl-1D-myo-inositol (1-16:1, 2-16:1) [golgi membrane] -> inositol-P-ceramide C (C24) [golgi] + diglyceride (1-16:1, 2-16:1) [golgi membrane]
   Genes: KEI1 [YDR367W] and AUR1 [YKL004W]

67. IPC synthase (PI (1-18:0, 2-16:1) ceramide-3 (C24))
   ceramide-3 (C24) [golgi] + 1-phosphatidyl-1D-myo-inositol (1-18:0, 2-16:1) [golgi membrane] -> inositol-P-ceramide C (C24) [golgi] + diglyceride (1-18:0, 2-16:1) [golgi membrane]
   Genes: KEI1 [YDR367W] and AUR1 [YKL004W]

68. IPC synthase (PI (1-18:1, 2-16:1) ceramide-3 (C24))
   ceramide-3 (C24) [golgi] + 1-phosphatidyl-1D-myo-inositol (1-18:1, 2-16:1) [golgi membrane] -> inositol-P-ceramide C (C24) [golgi] + diglyceride (1-18:1, 2-16:1) [golgi membrane]
   Genes: KEI1 [YDR367W] and AUR1 [YKL004W]

69. IPC synthase (PI (1-16:0, 2-18:1) ceramide-3 (C24))
   ceramide-3 (C24) [golgi] + 1-phosphatidyl-1D-myo-inositol (1-16:0, 2-18:1) [golgi membrane] -> inositol-P-ceramide C (C24) [golgi] + diglyceride (1-16:0, 2-18:1) [golgi membrane]
   Genes: KEI1 [YDR367W] and AUR1 [YKL004W]

70. IPC synthase (PI (1-16:1, 2-18:1) ceramide-3 (C24))
   ceramide-3 (C24) [golgi] + 1-phosphatidyl-1D-myo-inositol (1-16:1, 2-18:1) [golgi membrane] -> inositol-P-ceramide C (C24) [golgi] + diglyceride (1-16:1, 2-18:1) [golgi membrane]
   Genes: KEI1 [YDR367W] and AUR1 [YKL004W]

71. IPC synthase (PI (1-18:0, 2-18:1) ceramide-3 (C24))
   ceramide-3 (C24) [golgi] + 1-phosphatidyl-1D-myo-inositol (1-18:0, 2-18:1) [golgi membrane] -> inositol-P-ceramide C (C24) [golgi] + diglyceride (1-18:0, 2-18:1) [golgi membrane]
   Genes: KEI1 [YDR367W] and AUR1 [YKL004W]

72. IPC synthase (PI (1-18:1, 2-18:1) ceramide-3 (C24))
   ceramide-3 (C24) [golgi] + 1-phosphatidyl-1D-myo-inositol (1-18:1, 2-18:1) [golgi membrane] -> inositol-P-ceramide C (C24) [golgi] + diglyceride (1-18:1, 2-18:1) [golgi membrane]
   Genes: KEI1 [YDR367W] and AUR1 [YKL004W]

73. ceramide-3 (Phytosphingosine:n-C26:0OH) transport
   ceramide-3 (C26) [endoplasmic reticulum] <-> ceramide-3 (C26) [golgi]

74. IPC synthase (PI (1-16:0, 2-16:1) ceramide-3 (C26))
   ceramide-3 (C26) [golgi] + 1-phosphatidyl-1D-myo-inositol (1-16:0, 2-16:1) [golgi membrane] -> inositol-P-ceramide C (C26) [golgi] + diglyceride (1-16:0, 2-16:1) [golgi membrane]
   Genes: KEI1 [YDR367W] and AUR1 [YKL004W]

75. IPC transport
   inositol-P-ceramide C (C26) [golgi] <-> inositol-P-ceramide C (C26) [endoplasmic reticulum]

76. IPC synthase (PI (1-16:1, 2-16:1) ceramide-3 (C26))
   ceramide-3 (C26) [golgi] + 1-phosphatidyl-1D-myo-inositol (1-16:1, 2-16:1) [golgi membrane] -> inositol-P-ceramide C (C26) [golgi] + diglyceride (1-16:1, 2-16:1) [golgi membrane]
   Genes: KEI1 [YDR367W] and AUR1 [YKL004W]

77. IPC synthase (PI (1-18:0, 2-16:1) ceramide-3 (C26))
   ceramide-3 (C26) [golgi] + 1-phosphatidyl-1D-myo-inositol (1-18:0, 2-16:1) [golgi membrane] -> inositol-P-ceramide C (C26) [golgi] + diglyceride (1-18:0, 2-16:1) [golgi membrane]
   Genes: KEI1 [YDR367W] and AUR1 [YKL004W]

78. IPC synthase (PI (1-18:1, 2-16:1) ceramide-3 (C26))
   ceramide-3 (C26) [golgi] + 1-phosphatidyl-1D-myo-inositol (1-18:1, 2-16:1) [golgi membrane] -> inositol-P-ceramide C (C26) [golgi] + diglyceride (1-18:1, 2-16:1) [golgi membrane]
   Genes: KEI1 [YDR367W] and AUR1 [YKL004W]

79. IPC synthase (PI (1-16:0, 2-18:1) ceramide-3 (C26))
   ceramide-3 (C26) [golgi] + 1-phosphatidyl-1D-myo-inositol (1-16:0, 2-18:1) [golgi membrane] -> inositol-P-ceramide C (C26) [golgi] + diglyceride (1-16:0, 2-18:1) [golgi membrane]
   Genes: KEI1 [YDR367W] and AUR1 [YKL004W]

80. IPC synthase (PI (1-16:1, 2-18:1) ceramide-3 (C26))
   ceramide-3 (C26) [golgi] + 1-phosphatidyl-1D-myo-inositol (1-16:1, 2-18:1) [golgi membrane] -> inositol-P-ceramide C (C26) [golgi] + diglyceride (1-16:1, 2-18:1) [golgi membrane]
   Genes: KEI1 [YDR367W] and AUR1 [YKL004W]

81. IPC synthase (PI (1-18:0, 2-18:1) ceramide-3 (C26))
   ceramide-3 (C26) [golgi] + 1-phosphatidyl-1D-myo-inositol (1-18:0, 2-18:1) [golgi membrane] -> inositol-P-ceramide C (C26) [golgi] + diglyceride (1-18:0, 2-18:1) [golgi membrane]
   Genes: KEI1 [YDR367W] and AUR1 [YKL004W]

82. IPC synthase (PI (1-18:1, 2-18:1) ceramide-3 (C26))
   ceramide-3 (C26) [golgi] + 1-phosphatidyl-1D-myo-inositol (1-18:1, 2-18:1) [golgi membrane] -> inositol-P-ceramide C (C26) [golgi] + diglyceride (1-18:1, 2-18:1) [golgi membrane]
   Genes: KEI1 [YDR367W] and AUR1 [YKL004W]

83. choline transport
   choline [extracellular] + H+ [extracellular] -> choline [cytoplasm] + H+ [cytoplasm]
   Genes: HNM1 [YGL077C]

84. choline transport
   choline [cell envelope] <-> choline [cytoplasm]

85. coenzyme A transport
   CoA [cytoplasm] -> CoA [mitochondrion]
   Genes: LEU5 [YHR002W]

86. CTP transport
   CMP [mitochondrion] + CTP [cytoplasm] + H+ [cytoplasm] -> CMP [cytoplasm] + CTP [mitochondrion] + H+ [mitochondrion]
   Genes: RIM2 [YBR192W]

87. CTP transport, mitochondrion-mitochondrial membrane
   CTP [mitochondrion] <-> CTP [mitochondrial membrane]

88. CTP/CMP antiport
   CMP [mitochondrion] + CTP [cytoplasm] + 2 H+ [cytoplasm] -> CMP [cytoplasm] + CTP [mitochondrion] + 2 H+ [mitochondrion]
   Genes: RIM2 [YBR192W]

89. cytidine transport
   cytidine [extracellular] + H+ [extracellular] -> cytidine [cytoplasm] + H+ [cytoplasm]
   Genes: FUN26 [YAL022C]

90. cytosine transport
   cytosine [extracellular] + H+ [extracellular] -> cytosine [cytoplasm] + H+ [cytoplasm]
   Genes: FCY2 [YER056C] or FCY21 [YER060W] or FCY22 [YER060W-A] or TPN1 [YGL186C]

91. D-fructose transport
   D-fructose [extracellular] + H+ [extracellular] -> D-fructose [cytoplasm] + H+ [cytoplasm]
   Genes: HXT15 [YDL245C] or HXT7 [YDR342C] or HXT6 [YDR343C] or HXT3 [YDR345C] or HXT13 [YEL069C] or HXT10 [YFL011W] or HXT4 [YHR092C] or HXT1 [YHR094C] or HXT5 [YHR096C] or HXT8 [YJL214W] or HXT9 [YJL219W] or HXT16 [YJR158W] or HXT2 [YMR011W] or HXT17 [YNR072W] or HXT11 [YOL156W]

92. D-galactose transport
   D-galactose [extracellular] + H+ [extracellular] -> D-galactose [cytoplasm] + H+ [cytoplasm]
   Genes: STL1 [YDR536W] or HXT10 [YFL011W] or HXT9 [YJL219W] or GAL2 [YLR081W] or HXT14 [YNL318C] or HXT11 [YOL156W]

93. D-lactate transport
   (R)-lactate [extracellular] + H+ [extracellular] <-> (R)-lactate [cytoplasm] + H+ [cytoplasm]
   Genes: JEN1 [YKL217W]

94. (R)-lactate:ferricytochrome-c 2-oxidoreductase
   (R)-lactate [cytoplasm] + 2 ferricytochrome c [mitochondrion] -> 2 ferrocytochrome c [mitochondrion] + pyruvate [cytoplasm]
   Genes: (DLD1 [YDL174C] and CYC7 [YEL039C]) or (DLD1 [YDL174C] and CYC1 [YJR048W]) or (CYC7 [YEL039C] and DLD3 [YEL071W]) or (DLD3 [YEL071W] and CYC1 [YJR048W])

95. ferrocytochrome-c:oxygen oxidoreductase
   ferrocytochrome c [mitochondrion] + 1.266 H+ [mitochondrion] + 0.25 oxygen [mitochondrion] -> ferricytochrome c [mitochondrion] + 0.633 H+ [cytoplasm] + 0.5 H2O [mitochondrion]
   Genes: (COX1 [Q0045] and COX2 [Q0250] and COX3 [Q0275] and COX9 [YDL067C] and CYC7 [YEL039C] and COX4 [YGL187C] and COX13 [YGL191W] and COX6 [YHR051W] and COX5B [YIL111W] and COX12 [YLR038C] and COX8 [YLR395C] and COX7 [YMR256C]) or (COX1 [Q0045] and COX2 [Q0250] and COX3 [Q0275] and COX9 [YDL067C] and CYC7 [YEL039C] and COX4 [YGL187C] and COX13 [YGL191W] and COX6 [YHR051W] and COX12 [YLR038C] and COX8 [YLR395C] and COX7 [YMR256C] and COX5A [YNL052W]) or (COX1 [Q0045] and COX2 [Q0250] and COX3 [Q0275] and COX9 [YDL067C] and COX4 [YGL187C] and COX13 [YGL191W] and COX6 [YHR051W] and COX5B [YIL111W] and CYC1 [YJR048W] and COX12 [YLR038C] and COX8 [YLR395C] and COX7 [YMR256C]) or (COX1 [Q0045] and COX2 [Q0250] and COX3 [Q0275] and COX9 [YDL067C] and COX4 [YGL187C] and COX13 [YGL191W] and COX6 [YHR051W] and CYC1 [YJR048W] and COX12 [YLR038C] and COX8 [YLR395C] and COX7 [YMR256C] and COX5A [YNL052W])

96. (S)-lactate:ferricytochrome-c 2-oxidoreductase
   (S)-lactate [cytoplasm] + 2 ferricytochrome c [mitochondrion] -> 2 ferrocytochrome c [mitochondrion] + pyruvate [cytoplasm]
   Genes: (CYC7 [YEL039C] and CYB2 [YML054C]) or (CYC1 [YJR048W] and CYB2 [YML054C])

97. D-lactate/pyruvate antiport
   (R)-lactate [cytoplasm] + pyruvate [mitochondrion] <-> (R)-lactate [mitochondrion] + pyruvate [cytoplasm]

98. pyruvate transport
   H+ [extracellular] + pyruvate [extracellular] <-> H+ [cytoplasm] + pyruvate [cytoplasm]
   Genes: JEN1 [YKL217W]

99. pyruvate transport
   H+ [cytoplasm] + pyruvate [cytoplasm] -> H+ [mitochondrion] + pyruvate [mitochondrion]
   Genes: (MPC1 [YGL080W] and MPC3 [YGR243W]) or (MPC1 [YGL080W] and MPC2 [YHR162W])

100. ubiquinol:ferricytochrome c reductase
   2 ferricytochrome c [mitochondrion] + 1.266 H+ [mitochondrion] + ubiquinol-6 [mitochondrion] -> 2 ferrocytochrome c [mitochondrion] + 2.532 H+ [cytoplasm] + ubiquinone-6 [mitochondrion]
   Genes: (COB [Q0105] and COR1 [YBL045C] and QCR7 [YDR529C] and RIP1 [YEL024W] and CYC7 [YEL039C] and QCR6 [YFR033C] and QCR9 [YGR183C] and QCR10 [YHR001W-A] and QCR8 [YJL166W] and CYT1 [YOR065W] and QCR2 [YPR191W]) or (COB [Q0105] and COR1 [YBL045C] and QCR7 [YDR529C] and RIP1 [YEL024W] and QCR6 [YFR033C] and QCR9 [YGR183C] and QCR10 [YHR001W-A] and QCR8 [YJL166W] and CYC1 [YJR048W] and CYT1 [YOR065W] and QCR2 [YPR191W])

101. D-lactate transport
   (R)-lactate [cytoplasm] + H+ [cytoplasm] -> (R)-lactate [mitochondrion] + H+ [mitochondrion]

102. D-mannose transport
   D-mannose [extracellular] + H+ [extracellular] -> D-mannose [cytoplasm] + H+ [cytoplasm]
   Genes: HXT15 [YDL245C] or HXT7 [YDR342C] or HXT6 [YDR343C] or HXT3 [YDR345C] or HXT13 [YEL069C] or HXT10 [YFL011W] or HXT4 [YHR092C] or HXT1 [YHR094C] or HXT5 [YHR096C] or HXT8 [YJL214W] or HXT9 [YJL219W] or HXT16 [YJR158W] or HXT2 [YMR011W] or HXT17 [YNR072W] or HXT11 [YOL156W]

103. episterol transport
   episterol [extracellular] <-> episterol [cytoplasm]
   Genes: PDR11 [YIL013C] or AUS1 [YOR011W]

104. episterol transport, cytoplasm-ER membrane
   episterol [cytoplasm] <-> episterol [endoplasmic reticulum membrane]

105. episterol transport, ER membrane-lipid particle
   episterol [endoplasmic reticulum membrane] <-> episterol [lipid particle]

106. ergosterol transport
   ergosterol [extracellular] <-> ergosterol [cytoplasm]
   Genes: PDR11 [YIL013C] or AUS1 [YOR011W]

107. ergosterol transport
   ergosterol [cell envelope] <-> ergosterol [cytoplasm]
   Genes: PDR11 [YIL013C] or AUS1 [YOR011W]

108. ergosterol transport
   ergosterol [endoplasmic reticulum] <-> ergosterol [cytoplasm]

109. ergosterol transport
   ergosterol [cytoplasm] <-> ergosterol [lipid particle]

110. ergosterol transport
   ergosterol [cytoplasm] <-> ergosterol [cell envelope]

111. ergosterol transport, cytoplasm-ER membrane
   ergosterol [cytoplasm] <-> ergosterol [endoplasmic reticulum membrane]

112. ergosterol transport, ER-ER membrane
   ergosterol [endoplasmic reticulum] <-> ergosterol [endoplasmic reticulum membrane]

113. ethanolamine transport
   ethanolamine [extracellular] <-> ethanolamine [cytoplasm]

114. fadH2 transport
   FADH2 [mitochondrion] -> FADH2 [cytoplasm]
   Genes: FLX1 [YIL134W]

115. fecosterol transport
   fecosterol [extracellular] <-> fecosterol [cytoplasm]
   Genes: PDR11 [YIL013C] or AUS1 [YOR011W]

116. fecosterol transport
   fecosterol [cell envelope] <-> fecosterol [cytoplasm]
   Genes: PDR11 [YIL013C] or AUS1 [YOR011W]

117. fecosterol transport, cytoplasm-ER membrane
   fecosterol [cytoplasm] <-> fecosterol [endoplasmic reticulum membrane]

118. fecosterol transport, ER membrane-lipid particle
   fecosterol [endoplasmic reticulum membrane] <-> fecosterol [lipid particle]

119. folic acid transport
   folate [extracellular] <-> folate [cytoplasm]

120. GDP-mannose antiport
   GDP-alpha-D-mannose [cytoplasm] + GMP [golgi] -> GDP-alpha-D-mannose [golgi] + GMP [cytoplasm]
   Genes: VRG4 [YGL225W]

121. GDP-alpha-D-mannose transport
   GDP-alpha-D-mannose [cytoplasm] <-> GDP-alpha-D-mannose [golgi]

122. glucose transport
   D-glucose [extracellular] -> D-glucose [cytoplasm]
   Genes: HXT15 [YDL245C] or MPH2 [YDL247W] or HXT7 [YDR342C] or HXT6 [YDR343C] or HXT3 [YDR345C] or STL1 [YDR536W] or HXT13 [YEL069C] or HXT10 [YFL011W] or HXT4 [YHR092C] or HXT1 [YHR094C] or HXT5 [YHR096C] or HXT8 [YJL214W] or HXT9 [YJL219W] or HXT16 [YJR158W] or MPH3 [YJR160C] or GAL2 [YLR081W] or HXT2 [YMR011W] or HXT17 [YNR072W] or HXT11 [YOL156W]

123. glucose transport, vacuolar
   D-glucose [cytoplasm] <-> D-glucose [vacuole]

124. glutathione transport
   glutathione [extracellular] -> glutathione [cytoplasm]
   Genes: OPT1 [YJL212C]

125. reduced glutathione via ABC system
   ATP [cytoplasm] + glutathione [cytoplasm] + H2O [cytoplasm] -> ADP [cytoplasm] + glutathione [vacuole] + H+ [cytoplasm] + phosphate [cytoplasm]
   Genes: YCF1 [YDR135C]

126. glutathione transport
   glutathione [cytoplasm] <-> glutathione [vacuole]
   Genes: YCF1 [YDR135C] or BPT1 [YLL015W]

127. glycero-3-phospho-1-inositol transport
   1-(sn-glycero-3-phospho)-1D-myo-inositol [extracellular] <-> 1-(sn-glycero-3-phospho)-1D-myo-inositol [cytoplasm]
   Genes: GIT1 [YCR098C]

128. 1-(sn-glycero-3-phospho)-1D-myo-inositol transport, cell envelope-cytoplasm
   1-(sn-glycero-3-phospho)-1D-myo-inositol [cell envelope] <-> 1-(sn-glycero-3-phospho)-1D-myo-inositol [cytoplasm]

129. glycero-3-phosphocholine transport
   sn-glycero-3-phosphocholine [extracellular] <-> sn-glycero-3-phosphocholine [cytoplasm]
   Genes: GIT1 [YCR098C]

130. sn-glycero-3-phosphocholine transport, ER membrane-cytoplasm
   sn-glycero-3-phosphocholine [endoplasmic reticulum membrane] <-> sn-glycero-3-phosphocholine [cytoplasm]

131. sn-glycero-3-phosphocholine transport, cell envelope-cytoplasm
   sn-glycero-3-phosphocholine [cell envelope] <-> sn-glycero-3-phosphocholine [cytoplasm]

132. glycine transport
   H+ [extracellular] + L-glycine [extracellular] <-> H+ [cytoplasm] + L-glycine [cytoplasm]
   Genes: AGP1 [YCL025C] or GAP1 [YKR039W] or TAT2 [YOL020W] or PUT4 [YOR348C] or DIP5 [YPL265W]

133. glycine transport
   L-glycine [cytoplasm] <-> L-glycine [mitochondrion]

134. glycogen vacuolar 'transport' via autophagy
   glycogen [cytoplasm] -> glycogen [vacuole]

135. GTP/GDP translocase
   GDP [mitochondrion] + GTP [cytoplasm] + H+ [cytoplasm] -> GDP [cytoplasm] + GTP [mitochondrion] + H+ [mitochondrion]
   Genes: GGC1 [YDL198C]

136. guanine transport
   guanine [extracellular] + H+ [extracellular] <-> guanine [cytoplasm] + H+ [cytoplasm]
   Genes: FCY2 [YER056C] or FCY21 [YER060W] or FCY22 [YER060W-A] or TPN1 [YGL186C]

137. guanine transport
   guanine [cytoplasm] <-> guanine [mitochondrion]

138. inositol transport
   H+ [extracellular] + myo-inositol [extracellular] -> H+ [cytoplasm] + myo-inositol [cytoplasm]
   Genes: ITR1 [YDR497C] or ITR2 [YOL103W]

139. myo-inositol transport, cytoplasm-ER membrane
   myo-inositol [cytoplasm] <-> myo-inositol [endoplasmic reticulum membrane]

140. iron (II) transport
   iron [extracellular] -> iron [cytoplasm]
   Genes: FET4 [YMR319C]

141. iron (II) transport
   iron [cytoplasm] -> iron [mitochondrion]

142. isoamyl acetate transport
   isoamyl acetate [cytoplasm] -> isoamyl acetate [extracellular]

143. isobutyl acetate transport
   isobutyl acetate [cytoplasm] -> isobutyl acetate [extracellular]

144. isopentenyl diphosphate transport
   isopentenyl diphosphate [cytoplasm] <-> isopentenyl diphosphate [mitochondrion]

145. L-alanine transport
   H+ [extracellular] + L-alanine [extracellular] <-> H+ [cytoplasm] + L-alanine [cytoplasm]
   Genes: BAP2 [YBR068C] or AGP1 [YCL025C] or BAP3 [YDR046C] or GAP1 [YKR039W] or TAT2 [YOL020W] or PUT4 [YOR348C] or DIP5 [YPL265W]

146. L-arganine transport
   H+ [extracellular] + L-arginine [extracellular] <-> H+ [cytoplasm] + L-arginine [cytoplasm]
   Genes: CAN1 [YEL063C] or GAP1 [YKR039W] or ALP1 [YNL270C]

147. L-arganine transport
   H+ [vacuole] + L-arginine [cytoplasm] -> H+ [cytoplasm] + L-arginine [vacuole]
   Genes: VBA2 [YBR293W]

148. arginine transport
   H+ [cytoplasm] + L-arginine [cytoplasm] -> H+ [mitochondrion] + L-arginine [mitochondrion]

149. L-asparagine transport
   H+ [extracellular] + L-asparagine [extracellular] <-> H+ [cytoplasm] + L-asparagine [cytoplasm]
   Genes: AGP1 [YCL025C] or GNP1 [YDR508C] or GAP1 [YKR039W] or DIP5 [YPL265W]

150. L-asparagine transport
   H+ [vacuole] + L-asparagine [cytoplasm] -> H+ [cytoplasm] + L-asparagine [vacuole]
   Genes: AVT1 [YJR001W]

151. L-aspartate transport
   H+ [vacuole] + L-asparagine [vacuole] -> H+ [cytoplasm] + L-asparagine [cytoplasm]
   Genes: AVT3 [YKL146W] or AVT4 [YNL101W]

152. asparagine transport
   L-asparagine [cytoplasm] -> L-asparagine [mitochondrion]

153. L-aspartate transport
   H+ [vacuole] + L-aspartate [vacuole] -> H+ [cytoplasm] + L-aspartate [cytoplasm]
   Genes: AVT6 [YER119C]

154. L-aspartate transport
   H+ [extracellular] + L-aspartate [extracellular] <-> H+ [cytoplasm] + L-aspartate [cytoplasm]
   Genes: AGP3 [YFL055W] or GAP1 [YKR039W] or DIP5 [YPL265W]

155. aspartate-glutamate transporter
   L-aspartate [cytoplasm] + L-glutamate [peroxisome] <-> L-aspartate [peroxisome] + L-glutamate [cytoplasm]

156. aspartate-glutamate transporter
   L-aspartate [mitochondrion] + L-glutamate [cytoplasm] -> L-aspartate [cytoplasm] + L-glutamate [mitochondrion]
   Genes: AGC1 [YPR021C]

157. L-glutamate transport
   L-glutamate [cytoplasm] -> L-glutamate [mitochondrion]
   Genes: AGC1 [YPR021C]

158. L-glutamate transport
   H+ [extracellular] + L-glutamate [extracellular] <-> H+ [cytoplasm] + L-glutamate [cytoplasm]
   Genes: AGP1 [YCL025C] or AGP3 [YFL055W] or GAP1 [YKR039W] or DIP5 [YPL265W]

159. L-glutamate transport
   L-glutamate [cytoplasm] <-> L-glutamate [nucleus]

160. L-carnitine transport
   (R)-carnitine [extracellular] <-> (R)-carnitine [cytoplasm]
   Genes: AGP2 [YBR132C]

161. carnitine transport
   (R)-carnitine [cytoplasm] -> (R)-carnitine [peroxisome]

162. carnitine-acetylcarnitine carrier
   (R)-carnitine [cytoplasm] + O-acetylcarnitine [peroxisome] -> (R)-carnitine [peroxisome] + O-acetylcarnitine [cytoplasm]

163. carnithine-acetylcarnithine carrier
   (R)-carnitine [mitochondrion] + O-acetylcarnitine [cytoplasm] -> (R)-carnitine [cytoplasm] + O-acetylcarnitine [mitochondrion]
   Genes: CRC1 [YOR100C]

164. O-acetylcarnintine transport into mitochondria
   O-acetylcarnitine [cytoplasm] -> O-acetylcarnitine [mitochondrion]

165. L-cystine transport
   H+ [extracellular] + L-cysteine [extracellular] <-> H+ [cytoplasm] + L-cysteine [cytoplasm]
   Genes: BAP2 [YBR068C] or TAT1 [YBR069C] or AGP1 [YCL025C] or BAP3 [YDR046C] or GNP1 [YDR508C] or GAP1 [YKR039W] or TAT2 [YOL020W]

166. L-cystine transport
   H+ [vacuole] + L-cystine [vacuole] -> H+ [cytoplasm] + L-cystine [cytoplasm]
   Genes: ERS1 [YCR075C]

167. L-glutamate transport
   H+ [vacuole] + L-glutamate [vacuole] -> H+ [cytoplasm] + L-glutamate [cytoplasm]
   Genes: AVT6 [YER119C]

168. L-glutamine transport
   H+ [extracellular] + L-glutamine [extracellular] <-> H+ [cytoplasm] + L-glutamine [cytoplasm]
   Genes: AGP1 [YCL025C] or GNP1 [YDR508C] or GAP1 [YKR039W] or DIP5 [YPL265W]

169. L-glutamine transport
   H+ [vacuole] + L-glutamine [cytoplasm] -> H+ [cytoplasm] + L-glutamine [vacuole]
   Genes: AVT1 [YJR001W]

170. L-glutamine transport
   H+ [vacuole] + L-glutamine [vacuole] -> H+ [cytoplasm] + L-glutamine [cytoplasm]
   Genes: AVT3 [YKL146W] or AVT4 [YNL101W]

171. L-glutamine transport
   L-glutamine [cytoplasm] <-> L-glutamine [nucleus]

172. L-histidine transport
   H+ [extracellular] + L-histidine [extracellular] <-> H+ [cytoplasm] + L-histidine [cytoplasm]
   Genes: TAT1 [YBR069C] or HIP1 [YGR191W] or GAP1 [YKR039W]

173. L-histidine transport, vacuolar
   H+ [vacuole] + L-histidine [cytoplasm] -> H+ [cytoplasm] + L-histidine [vacuole]
   Genes: VBA2 [YBR293W] or VBA3 [YCL069W] or VBA1 [YMR088C]

174. L-histidine transport, mitochondrial
   L-histidine [cytoplasm] -> L-histidine [mitochondrion]

175. L-isoleucine transport
   H+ [extracellular] + L-isoleucine [extracellular] <-> H+ [cytoplasm] + L-isoleucine [cytoplasm]
   Genes: BAP2 [YBR068C] or TAT1 [YBR069C] or AGP1 [YCL025C] or BAP3 [YDR046C] or GAP1 [YKR039W]

Subsystem: Transport